One subsystem of Helicobacter_pylori_oki673_SEED_model (emmamglass/reconstructor), a genome-scale metabolic model of Helicobacter pylori oki673: 22 reactions and 9 genes.
The model file names no subsystems; reactions are grouped by the subsystem or pathway that their identifiers have in BiGG, VMH, KEGG or MetaCyc, so a group may be only a fragment of its pathway.

- 4 H+ + UroporphyrinogenI ⇌ 4 CO2 + CoproporphyrinogenI in the cytosol_0. Uroporphyrinogen I carboxy-lyase (EC 4.1.1.37), encoded by fig|1382925.3.peg.629.
- 2 5-Aminolevulinate → 2 H2O + H+ + Porphobilinogen in the cytosol_0. 5 aminolevulinate hydro lyase adding 5 aminolevulinate and cyclizing porphobilinogen forming (EC 4.2.1.24), encoded by fig|1382925.3.peg.185.
- H2O + 4 Porphobilinogen → 4 NH3 + Hydroxymethylbilane in the cytosol_0. porphobilinogen 4 2 carboxyethyl 3 carboxymethylpyrrol 2 ylmethyltransferase hydrolysing (EC 2.5.1.61, 4.3.1.8), encoded by fig|1382925.3.peg.266.
- Hydroxymethylbilane ⇌ H2O + UroporphyrinogenIII in the cytosol_0. Hydroxymethylbilane hydro-lyase(cyclizing) (EC 4.2.1.75), encoded by fig|1382925.3.peg.1241.
- 4 H+ + UroporphyrinogenIII ⇌ 4 CO2 + CoproporphyrinogenIII in the cytosol_0. Uroporphyrinogen-III carboxy-lyase (EC 4.1.1.37), encoded by fig|1382925.3.peg.629.
- 2 S-Adenosyl-L-methionine + CoproporphyrinogenIII ⇌ 2 CO2 + 2 L-Methionine + ProtoporphyrinogenIX + 2 5'-Deoxyadenosine in the cytosol_0. coproporphyrinogen III S adenosyl L methionine oxidoreductasedecarboxylating (EC 1.3.98.3, 1.3.99.22), encoded by fig|1382925.3.peg.691.
- UroporphyrinogenIII + 2 S-Adenosyl-L-methionine → 2 S-Adenosyl-homocysteine + Precorrin 2 + H+ in the cytosol_0. S-Adenosyl-L-methionine:uroporphyrin-III C-methyltransferase (EC 2.1.1.107), encoded by unknown gene.
- NAD + Precorrin 2 → NADH + Sirohydrochlorin + 2 H+ in the cytosol_0. S-Adenosyl-L-methionine:uroporphyrin-III C-methyltransferase (EC 1.3.1.76), encoded by unknown gene.
- Sirohydrochlorin + Fe2+ → Siroheme + 2 H+ in the cytosol_0. S-Adenosyl-L-methionine:uroporphyrin-III C-methyltransferase (EC 4.99.1.4), encoded by unknown gene.
- 2 H+ + Cobalt-precorrin 8 ⇌ Cobyrinate in the cytosol_0. precorrin-8X methylmutase (EC 5.4.1.2, 5.4.99.60), encoded by fig|1382925.3.peg.1298.
- 3 H+ + Precorrin 8 ⇌ Hydrogenobyrinate in the cytosol_0. Precorrin 8X 11,12-methylmutase (EC 5.4.1.2, 5.4.99.61), encoded by fig|1382925.3.peg.1298.
- 2 Protoporphyrin + 6 H2O → 3 O2 + 2 ProtoporphyrinogenIX in the cytosol_0. Protoporphyrinogen-IX:oxygen oxidoreductase (EC 1.3.3.4), encoded by unknown gene.
- Cobinamide + ATP + H+ → Adenosyl cobinamide + Triphosphate in the cytosol_0. ATP:cobinamide Cobeta-adenosyltransferase (EC 2.5.1.17), encoded by unknown gene.
- Adenosyl cobinamide + ATP → Adenosyl cobinamide phosphate + ADP + H+ in the cytosol_0. Adenosyl cobinamide kinase (EC 2.7.1.156), encoded by unknown gene.
- GTP + Adenosyl cobinamide phosphate → H+ + Adenosylcobinamide-GDP + PPi in the cytosol_0. Adenosyl cobinamide phosphate guanyltransferase (EC 2.7.7.62), encoded by unknown gene.
- alpha-Ribazole + Adenosylcobinamide-GDP → GMP + Calomide + H+ in the cytosol_0. Adenosylcobalamin 5'-phosphate synthase (EC 2.7.8.26), encoded by unknown gene.
- Nicotinate ribonucleotide + Dimethylbenzimidazole → Niacin + alpha-Ribazole 5'-phosphate + H+ in the cytosol_0. Nicotinate nucleotide dimethylbenzimidazole phospho D ribosyltransferase (EC 2.4.2.21), encoded by unknown gene.
- alpha-Ribazole 5'-phosphate + H2O → alpha-Ribazole + Phosphate in the cytosol_0. alpha-ribazole 5-phosphate phosphatase (EC 3.1.3.73), encoded by unknown gene.
- 2 H2O + 4 fe3 → O2 + 4 H+ + 4 Fe2+ in the cytosol_0. Fe(II):oxygen oxidoreductase (EC 1.16.3.1), encoded by unknown gene.
- Protoporphyrin + Fe2+ ⇌ Heme + 2 H+ in the cytosol_0. protoheme ferro lyase protoporphyrin forming (EC 4.99.1.1), encoded by fig|1382925.3.peg.1093.
- ATP + L-Glutamate + tRNA-Glu → PPi + AMP + H+ + L-Glutamyl-tRNA-Glu in the cytosol_0. L-Glutamate:tRNA(Glu) ligase (AMP-forming) (EC 6.1.1.17, 6.1.1.24), encoded by fig|1382925.3.peg.479.
- NADPH + H+ + L-Glutamyl-tRNA-Glu ⇌ NADP + L-Glutamate1-semialdehyde + tRNA-Glu in the cytosol_0. L glutamate semialdehyde NADP plus oxidoreductaseL glutamyl tRNAGlu forming (EC 1.2.1.70), encoded by fig|1382925.3.peg.268.

Genes: fig|1382925.3.peg.629, fig|1382925.3.peg.266, fig|1382925.3.peg.1241, fig|1382925.3.peg.479, fig|1382925.3.peg.185, fig|1382925.3.peg.1298, fig|1382925.3.peg.691, fig|1382925.3.peg.268, fig|1382925.3.peg.1093

Subsystem: Porphyrin and chlorophyll metabolism